One subsystem of GCA_002222615.2 (dienerlab/2026_strain_course), a genome-scale metabolic model of an organism or community that the file does not name: 11 reactions and 10 genes.

1. 1-(5-phospho-D-ribosyl)-ATP:diphosphate phospho-alpha-D-ribosyl-transferase, EC 2.4.2.17
   ATP + PRPP -> H+ + PPi + Phosphoribosyl-ATP  (cytosol)
   Genes: CP022412_2_1943 or CP022412_2_1945

2. Phosphoribosyl-ATP pyrophosphohydrolase, EC 3.6.1.31
   H2O + Phosphoribosyl-ATP -> 2 H+ + PPi + Phosphoribosyl-AMP  (cytosol)
   Genes: CP022412_2_2974

3. 1-(5-phospho-D-ribosyl)-AMP 1,6-hydrolase, EC 3.5.4.19
   H2O + Phosphoribosyl-AMP <-> phosphoribosylformiminoaicar-phosphate  (cytosol)
   Genes: CP022412_2_2974

4. N-(5'-Phospho-D-ribosylformimino)-5-amino-1- (5''-phospho-D-ribosyl)-4-imidazolecarboxamide ketol-isomerase, EC 5.3.1.16
   H+ + phosphoribosylformiminoaicar-phosphate <-> phosphoribulosylformimino-AICAR-phosphate  (cytosol)
   Genes: CP022412_2_2976

5. Imidazole-glycerol-3-phosphate synthase, EC 4.3.2.10
   2 H+ + L-Glutamate + D-erythro-imidazol-glycerol-phosphate + AICAR <-> L-Glutamine + phosphoribulosylformimino-AICAR-phosphate  (cytosol)
   Genes: CP022412_2_2975 and CP022412_2_2977

6. L-Histidinol-phosphate phosphohydrolase, EC 3.1.3.15
   H2O + L-histidinol-phosphate -> Phosphate + L-Histidinol  (cytosol)
   Genes: CP022412_2_1493 or CP022412_2_1946 or CP022412_2_3092

7. L-Histidinol:NAD+ oxidoreductase, EC 1.1.1.23
   H2O + 2 NAD + L-Histidinol -> 3 H+ + 2 NADH + L-Histidine  (cytosol)
   Genes: CP022412_2_1944

8. L-Histidinol:NAD+ oxidoreductase, EC 1.1.1.23
   NAD + L-Histidinol <-> H+ + NADH + L-Histidinal  (cytosol)
   Genes: CP022412_2_1944

9. L-Histidinal:NAD+ oxidoreductase, EC 1.1.1.23
   H2O + NAD + L-Histidinal -> 2 H+ + NADH + L-Histidine  (cytosol)
   Genes: CP022412_2_1944

10. 5-Amino-2-oxopentanoate:2-oxoglutarate aminotransferase, EC 2.6.1.9
   2-Oxoglutarate + L-histidinol-phosphate <-> L-Glutamate + imidazole acetol-phosphate  (cytosol)
   Genes: CP022412_2_1945

11. D-erythro-1-(Imidazol-4-yl)glycerol 3-phosphate hydro-lyase, EC 4.2.1.19
   D-erythro-imidazol-glycerol-phosphate -> H2O + imidazole acetol-phosphate  (cytosol)
   Genes: CP022412_2_1946

Genes: CP022412_2_1943, CP022412_2_1945, CP022412_2_1944, CP022412_2_1493, CP022412_2_1946, CP022412_2_3092, CP022412_2_2974, CP022412_2_2975, CP022412_2_2977, CP022412_2_2976

Subsystem: L-histidine biosynthesis